iNX804 (Fxe/biomodels): genome-scale metabolic model of an organism or community that the file does not name
File iNX804.xml in the GitHub repository Fxe/biomodels.

The model has 1287 reactions, 1025 metabolites and 804 genes. Metabolites by compartment: cytosol 580, mitochondrion 239, extracellular space 107, compartment x 62, vacuole 25, Golgi apparatus 12.
The model file names no subsystems; reactions are grouped by the subsystem or pathway that their identifiers have in BiGG, VMH, KEGG or MetaCyc, so a group may be only a fragment of its pathway.

Subsystems (reactions, genes):
- Transport, Inner Membrane: 1287, 804

Biomass reaction Biomass production: 1.9729 1,3-beta-D-Glucan + 0.4962 1,6-beta-D-Glucan + 0.3994 L-alanine + 0.1622 L-arginine + 0.2374 L-asparagine + 0.2374 L-aspartic acid + 59.4502 ATP + 0.0038 Biotin + 0.0008 cardiolipin + 0.0012 coenzyme A + 0.0016 ubiquinone-6 + 0.0273 CTP + 0.0107 L-cysteine + 0.004 dATP + 0.0025 dCTP + 0.0025 dGTP + 0.004 dTTP + 0.0012 FAD + 0.002 FMN + 0.2367 L-glutamine + 0.2385 L-glutamic acid + 0.3351 glycine + 0.0224 GTP + 0.1119 L-histidine + 0.2329 L-isoleucine + 0.3533 L-leucine + 2e-05 lanosterol + 0.3341 L-lysine + 0.0729 L-methionine + 0.002 5-Methyltetrahydrofolate + 0.0012 NADP(+) + 0.0014 NAD(+) + 0.0037 pyridoxine 5'-phosphate + 0.0014 phosphatidic acid + 0.0159 Phosphatidylcholine + 0.005 phosphatidylethanolamine + 0.0002 Phosphatidylglycerol + 0.1712 L-phenylalanine + 0.0083 1-Phosphatidyl-D-myo-inositol + 0.1879 L-proline + 0.0017 Phosphatidylserine + 0.0002 ergosterol + 0.3277 L-serine + 6e-06 squalene + 0.0122 triglycerides + 0.2378 L-threonine + 0.0022 thiamine(1+) diphosphate + 0.0243 L-tryptophan + 0.1118 L-tyrosine + 0.0791 UTP + 0.2805 L-valine => 59.4502 ADP + 59.3806 hydrogen + 59.3806 phosphoric acid + 0.2114 diphosphate(4-)